Escherichia_23 (cgj-tang/MAMBO_MCMC_run): Pentose phosphate pathway
Organism: Escherichia coli O26:H11 str. 11368
17 reactions and 25 genes.
The model file names no subsystems; reactions are grouped by the subsystem or pathway that their identifiers have in BiGG, VMH, KEGG or MetaCyc, so a group may be only a fragment of its pathway.

1. ATP:D-ribose 5-phosphotransferase (rxn00772_c0), EC 2.7.1.15
   ATP + D-Ribose <-> ADP + H+ + ribose-5-phosphate  (cytosol_0)
   Genes: fig|573235.3.peg.4970

2. D ribose 5 phosphate aldose ketose isomerase (rxn00777_c0), EC 5.3.1.6
   ribose-5-phosphate <-> D-Ribulose5-phosphate  (cytosol_0)
   Genes: (fig|573235.3.peg.4091) or (fig|573235.3.peg.5373)

3. D-Ribulose-5-phosphate 3-epimerase (rxn01116_c0), EC 5.1.3.1
   D-Ribulose5-phosphate <-> D-Xylulose5-phosphate  (cytosol_0)
   Genes: (fig|573235.3.peg.4581) or (fig|573235.3.peg.3011)

4. Sedoheptulose 7 phosphate D glyceraldehyde 3 phosphate glycolaldehyde transferase (rxn01200_c0), EC 2.2.1.1
   Glyceraldehyde3-phosphate + Sedoheptulose7-phosphate <-> ribose-5-phosphate + D-Xylulose5-phosphate  (cytosol_0)
   Genes: (fig|573235.3.peg.4117) or (fig|573235.3.peg.3572)

5. ATP D ribose 5 phosphate diphosphotransferase (rxn00770_c0), EC 2.7.6.1
   ATP + ribose-5-phosphate <-> AMP + H+ + PRPP  (cytosol_0)
   Genes: fig|573235.3.peg.1748

6. D-Ribose 1,5-phosphomutase (rxn00778_c0), EC 5.4.2.2, 5.4.2.7
   Ribose 1-phosphate <-> ribose-5-phosphate  (cytosol_0)
   Genes: (fig|573235.3.peg.5786) or (fig|573235.3.peg.1917) or (fig|573235.3.peg.5486)

7. ATP R glycerate 2 phosphotransferase (rxn08647_c0), EC 2.7.1.-, 2.7.1.165, 2.7.1.31
   ATP + Glycerate <-> ADP + H+ + 2-Phospho-D-glycerate  (cytosol_0)
   Genes: (fig|573235.3.peg.2401) or (fig|573235.3.peg.3535)

8. 2-Deoxy-D-ribose 1-phosphate 1,5-phosphomutase (rxn01986_c0), EC 5.4.2.7
   deoxyribose-1-phosphate <-> deoxyribose-5-phosphate  (cytosol_0)
   Genes: (fig|573235.3.peg.5786) or (fig|573235.3.peg.5486)

9. 2 deoxy D ribose 5 phosphate acetaldehyde lyase D glyceraldehyde 3 phosphate forming (rxn00784_c0), EC 4.1.2.4
   deoxyribose-5-phosphate <-> Acetaldehyde + Glyceraldehyde3-phosphate  (cytosol_0)
   Genes: fig|573235.3.peg.5784

10. 2 dehydro 3 deoxy D gluconate 6 phosphate D glyceraldehyde 3 phosphate lyase (rxn03884_c0), EC 4.1.2.-, 4.1.2.14
   2-Keto-3-deoxy-6-phosphogluconate <-> Pyruvate + Glyceraldehyde3-phosphate  (cytosol_0)
   Genes: (fig|573235.3.peg.2727) and ((fig|573235.3.peg.2727) or (fig|573235.3.peg.4119))

11. sedoheptulose 7 phosphate D glyceraldehyde 3 phosphate glyceronetransferase (rxn01333_c0), EC 2.2.1.2
   Glyceraldehyde3-phosphate + Sedoheptulose7-phosphate <-> D-fructose-6-phosphate + D-Erythrose4-phosphate  (cytosol_0)
   Genes: (fig|573235.3.peg.7) or (fig|573235.3.peg.5216) or (fig|573235.3.peg.970) or (fig|573235.3.peg.3571)

12. Deoxyribokinase (rxn01987_c0), EC 2.7.1.15
   ADP + H+ + deoxyribose-5-phosphate <-> ATP + Thyminose  (cytosol_0)
   Genes: fig|573235.3.peg.4970

13. ATP:D-Gluconate 6-phosphotransferase (rxn01275_c0), EC 2.7.1.12
   ATP + GLCN <-> ADP + H+ + 6-Phospho-D-gluconate  (cytosol_0)
   Genes: (fig|573235.3.peg.4637) or (fig|573235.3.peg.4637)

14. 6 Phospho D gluconate hydro lyase2 dehydro 3 deoxy 6 phospho D gluconate forming (rxn01477_c0), EC 4.2.1.12
   6-Phospho-D-gluconate -> H2O + 2-Keto-3-deoxy-6-phosphogluconate  (cytosol_0)
   Genes: fig|573235.3.peg.2728

15. 6-Phospho-D-gluconate:NADP+ 2-oxidoreductase (decarboxylating) (rxn01115_c0), EC 1.1.1.351, 1.1.1.44
   NADP + 6-Phospho-D-gluconate -> NADPH + CO2 + D-Ribulose5-phosphate  (cytosol_0)
   Genes: fig|573235.3.peg.3003

16. beta-D-Glucose-6-phosphate:NADP+ 1-oxoreductase (rxn01975_c0), EC 1.1.1.49
   NADP + beta-D-Glucose 6-phosphate <-> NADPH + H+ + 6-phospho-D-glucono-1-5-lactone  (cytosol_0)
   Genes: fig|573235.3.peg.2729

17. 6-Phospho-D-glucono-1,5-lactone lactonohydrolase (rxn01476_c0), EC 3.1.1.31
   H2O + 6-phospho-D-glucono-1-5-lactone -> H+ + 6-Phospho-D-gluconate  (cytosol_0)
   Genes: fig|573235.3.peg.837

Genes: fig|573235.3.peg.2727, fig|573235.3.peg.4119, fig|573235.3.peg.4091, fig|573235.3.peg.5373, fig|573235.3.peg.4970, fig|573235.3.peg.2728, fig|573235.3.peg.4581, fig|573235.3.peg.3011, fig|573235.3.peg.2401, fig|573235.3.peg.3535, fig|573235.3.peg.837, fig|573235.3.peg.7, fig|573235.3.peg.5216, fig|573235.3.peg.970, fig|573235.3.peg.3571, fig|573235.3.peg.5786, fig|573235.3.peg.5486, fig|573235.3.peg.5784, fig|573235.3.peg.1748, fig|573235.3.peg.3003, fig|573235.3.peg.4117, fig|573235.3.peg.3572, fig|573235.3.peg.4637, fig|573235.3.peg.2729, fig|573235.3.peg.1917